Lysine biosynthesis in Chlamydia pneumoniae TW-183
Subsystem of 182082.4 (emmamglass/ProbioticsAndWomensHealth), a genome-scale metabolic model of Chlamydia pneumoniae TW-183. It holds 10 reactions and 8 genes.
The model file names no subsystems; reactions are grouped by the subsystem or pathway that their identifiers have in BiGG, VMH, KEGG or MetaCyc, so a group may be only a fragment of its pathway.
The model names genes by KEGG entries, such as sik:K710_1617. These are probably homologs, not this organism's own genes.

1. N-Succinyl-LL-2,6-diaminoheptanedioate amidohydrolase (rxn01973_c), EC 3.5.1.18
   N-Succinyl-L-2,6-diaminopimelate + H2O <-> Succinate + LL-2,6-Diaminopimelate  (cytosol)
   Genes: sik:K710_1617

2. DAPE (rxn27789_c), EC 5.1.1.7
   LL-2,6-Diaminopimelate <-> meso-2,6-Diaminopimelate  (cytosol)
   Genes: cpn:CPn0519

3. Udp-N-Acetylmuramoyl-L-Alanyl-D-Glutamate:(L)-Meso-2,6-Diaminoheptanedioate Gamma-Ligase (Adp-Forming) (rxn02011_c), EC 6.3.2.13
   meso-2,6-Diaminopimelate + ATP + UDP-N-acetylmuramoyl-L-alanyl-D-glutamate -> UDP-N-acetylmuramoyl-L-alanyl-D-gamma-glutamyl-meso-2-6-diaminopimelate + ADP + Phosphate + H+  (cytosol)
   Genes: cpn:CPn0418

4. UDP-N-acetylmuramoyl-L-alanyl-D-glutamyl-meso-2,6-diaminopimeloyl-D-alanyl-D-alanine synthetase (rxn13914_c), EC 6.3.2.10, 6.3.2.15
   ATP + Ala-Ala + UDP-N-acetylmuramoyl-L-alanyl-D-gamma-glutamyl-meso-2-6-diaminopimelate <-> ADP + Phosphate + H+ + UDP-N-acetylmuramoyl-L-alanyl-D-glutamyl-6-carboxy-L-lysyl-D-alanyl- D-alanine  (cytosol)
   Genes: cpn:CPn0899 or net:Neut_0908

5. DAP-decarboxylase (rxn27788_c), EC 4.1.1.20
   H+ + meso-2,6-Diaminopimelate -> L-Lysine + CO2  (cytosol)
   Genes: caer:CSV91_01285

6. Ll-Dap Aminotransferase (rxn24414_c), EC 2.6.1.83
   2-Oxoglutarate + LL-2,6-Diaminopimelate -> H2O + L-Glutamate + H+ + tetrahydrodipicolinate  (cytosol)
   Genes: cpt:CpB0515

7. N-Succinyl-L-2,6-Diaminoheptanedioate:2-Oxoglutarate Amino-Transferase (rxn03087_c), EC 2.6.1.17
   2-Oxoglutarate + N-Succinyl-L-2,6-diaminopimelate <-> N-Succinyl-L-2-amino-6-oxopimelate + L-Glutamate  (cytosol)

8. Succinyl-Coa:2,3,4,5-Tetrahydropyridine-2,6-Dicarboxylate N-Succinyltransferase (rxn03031_c), EC 2.3.1.117
   H2O + Succinyl-CoA + tetrahydrodipicolinate <-> N-Succinyl-L-2-amino-6-oxopimelate + CoA  (cytosol)

9. (S)-2,3,4,5-tetrahydropyridine-2,6-dicarboxylate:NAD(P)+ oxidoreductase (rxn27816_c), EC 1.3.1.26
   tetrahydrodipicolinate + NAD <-> Dihydrodipicolinate + NADH + H+  (cytosol)
   Genes: cpt:CpB1088

10. (S)-2,3,4,5-tetrahydropyridine-2,6-dicarboxylate:NAD(P)+ oxidoreductase (rxn27815_c), EC 1.3.1.26
   NADP + tetrahydrodipicolinate <-> NADPH + H+ + Dihydrodipicolinate  (cytosol)
   Genes: cpt:CpB1088

Genes: cpn:CPn0899, net:Neut_0908, cpt:CpB1088, sik:K710_1617, cpn:CPn0418, cpn:CPn0519, caer:CSV91_01285, cpt:CpB0515